Biotin metabolism in Stenotrophomonas rhizophila PCA13
Subsystem of AGORA 1.03 Stenotrophomonas rhizophila PCA13, a genome-scale metabolic model of Stenotrophomonas rhizophila PCA13. It holds 7 reactions and 8 genes.

1. 8-amino-7-oxononanoate synthase (AOXSr), EC 2.3.1.47
   L-alanine + H+ + Pimeloyl-CoA ⇌ 8-Amino-7-oxononanoate + CO2 + CoA  (cytosol)
   Genes: g.245260.CDS.830

2. adenosylmethionine-8-amino-7-oxononanoate transaminase (AMAOTr), EC 2.6.1.62
   8-Amino-7-oxononanoate + S-Adenosyl-L-methionine ⇌ S-Adenosyl-4-methylthio-2-oxobutanoate + 7,8-Diaminononanoate  (cytosol)
   Genes: g.245260.CDS.901

3. dethiobiotin synthase (DBTS), EC 6.3.3.3
   ATP + CO2 + 7,8-Diaminononanoate → ADP + Dethiobiotin + 3 H+ + phosphate  (cytosol)
   Genes: g.245260.CDS.3363

4. Biotin synthase (BTS4), EC 2.8.1.6
   S-Adenosyl-L-methionine + Dethiobiotin + Sulfur → Biotin + 5-Deoxyadenosine + H+ + L-methionine  (cytosol)
   Genes: g.245260.CDS.179

5. biotin-[acetyl-CoA-carboxylase] ligase, irreversible (BACCLi)
   Biotinyl-5-AMP + Diphosphate → ATP + Biotin + H+  (cytosol)
   Genes: g.245260.CDS.3661

6. biotin-carboxyl-carrier-protein:carbon-dioxide ligase (ADP-forming) (BTNCLi)
   Holocarboxylase (biotin covalent bound to Lys residue of apoC) + ATP + Bicarbonate → ADP + Carboxybiotin-carboxyl-carrier protein + H+ + phosphate  (cytosol)
   Genes: g.245260.CDS.77 and g.245260.CDS.3661 and g.245260.CDS.189 and g.245260.CDS.3661

7. Biotinidase (Biotin) (BTND1), EC 3.5.1.12
   Biocytin + H2O → Biotin + L-lysinium(1+)  (cytosol)
   Genes: g.245260.CDS.1143

Genes: g.245260.CDS.901, g.245260.CDS.830, g.245260.CDS.3661, g.245260.CDS.77, g.245260.CDS.189, g.245260.CDS.1143, g.245260.CDS.179, g.245260.CDS.3363